Bacteroides fragilis YCH46 SEED model (ModelSEED/ProjectNotebooks), a genome-scale metabolic model of Bacteroides fragilis YCH46: subsystems with one or two reactions

- ATP + Acetate + H+ <-> ADP + Acetylphosphate in the cytosol. ATP:acetate phosphotransferase (EC 2.7.2.1), encoded by peg.171.
Subsystem: Fermentations: Mixed acid

- ATP + D-Lyxulose <-> ADP + D-Xylulose5-phosphate in the cytosol. ATP:D-xylulose 5-phosphotransferase (EC 2.7.1.17), encoded by peg.1979.
Subsystem: Ribitol, Xylitol, Arabitol, Mannitol and Sorbitol utilization

- H+ + 4-Carboxymuconolactone -> CO2 + 3-oxoadipate-enol-lactone in the cytosol. 4-Carboxymuconolactone carboxy-lyase (EC 4.1.1.44), encoded by peg.1395.
Subsystem: Protocatechuate branch of beta-ketoadipate pathway

- Phosphate + H+ + Butyryl-CoA <-> CoA + Butanoylphosphate in the cytosol. Butanoyl-CoA:orthophosphate butanoyltransferase (EC 2.3.1.19), encoded by peg.4326.
- ATP + H+ + Butyrate <-> ADP + Butanoylphosphate in the cytosol. ATP:butyrate 1-phosphotransferase (EC 2.7.2.7), encoded by peg.4325.
Subsystem: Acetyl-CoA fermentation to Butyrate

- H2O + UDP-N-acetylglucosamine <-> UDP + N-Acetyl-D-mannosamine in the cytosol. UDP-N-acetyl-D-glucosamine 2-epimerase (EC 5.1.3.14), encoded by (peg.1352) or (peg.2651) or (peg.2936) or (peg.3710) or (peg.4497) or (peg.823) or (peg.831).
Subsystem: CMP-N-acetylneuraminate Biosynthesis

- H2O + Bactoprenyl diphosphate -> Phosphate + H+ + Undecaprenylphosphate in the cytosol. Undecaprenyl-diphosphate phosphohydrolase (EC 3.6.1.27), encoded by peg.984.
Subsystem: Teichoic and lipoteichoic acids biosynthesis

- H2O + Chitobiose <-> 2 N-Acetyl-D-glucosamine in the cytosol. Hexosaminidase (EC 3.2.1.52), encoded by (peg.1108) or (peg.1738) or (peg.2290) or (peg.2294 and peg.2296) or (peg.3051) or (peg.3054) or (peg.3061) or (peg.3872) or (peg.4086) or (peg.470) or (peg.775).
- H2O + N-Acetyl-D-glucosamine 6-phosphate <-> Acetate + D-Glucosamine phosphate in the cytosol. N-Acetyl-D-glucosamine-6-phosphate amidohydrolase (EC 3.5.1.25), encoded by (peg.3127) or (peg.3517).
Subsystem: Chitin and N-acetylglucosamine utilization

- L-Serine -> NH3 + Pyruvate in the cytosol. L-serine ammonia-lyase (EC 4.3.1.17), encoded by peg.1646.
- H2O + NAD + L-Alanine <-> NADH + NH3 + Pyruvate + H+ in the cytosol. L-Alanine:NAD+ oxidoreductase (deaminating) (EC 1.4.1.1), encoded by peg.2556.
Subsystem: Pyruvate Alanine Serine Interconversions

- 2-Oxoglutarate + L-Valine <-> L-Glutamate + 3-Methyl-2-oxobutanoate in the cytosol. L-Valine:2-oxoglutarate aminotransferase (EC 2.6.1.6), encoded by peg.4182.
- L-Alanine <-> D-Alanine in the cytosol. L-Alanine racemase (EC 5.1.1.1), encoded by peg.96.
Subsystem: Alanine biosynthesis

- ATP + CoA + H+ + Palmitate -> PPi + AMP + Palmitoyl-CoA in the cytosol. Palmitate:CoA ligase (AMP-forming) (EC 6.2.1.3), encoded by (peg.1746) or (peg.2409) or (peg.2568) or (peg.3910) or (peg.405) or (peg.4454).
Subsystem: n-Phenylalkanoic acid degradation

- 2-Oxoglutarate + L-Isoleucine <-> L-Glutamate + 3MOP in the cytosol. L-Isoleucine:2-oxoglutarate aminotransferase (EC 2.6.1.42), encoded by peg.4182.
Subsystem: Isoleucine degradation

- ATP + meso-2,6-Diaminopimelate + UDP-N-acetylmuramoyl-L-alanyl-D-glutamate -> ADP + Phosphate + H+ + UDP-N-acetylmuramoyl-L-alanyl-D-gamma-glutamyl-meso-2-6-diaminopimelate in the cytosol. UDP-N-acetylmuramoyl-L-alanyl-D-glutamate:meso-2,6- (EC 6.3.2.13), encoded by peg.157.
Subsystem: Methicillin resistance in Staphylococci

- ATP + D-Ribose <-> ADP + ribose-5-phosphate in the cytosol. ATP:D-ribose 5-phosphotransferase (EC 2.7.1.15), encoded by peg.4364.
- ribose-5-phosphate <-> D-Ribulose5-phosphate in the cytosol. D-Ribose-5-phosphate ketol-isomerase (EC 5.3.1.6), encoded by (peg.1795) or (peg.3731).
Subsystem: D-ribose utilization

- Xylose <-> D-Lyxulose in the cytosol. D-Xylose ketol-isomerase (EC 5.3.1.5), encoded by peg.1980.
Subsystem: Xylose utilization

- Isopentenyldiphosphate + DMAPP -> PPi + Geranyldiphosphate in the cytosol. Dimethylallyl-diphosphate:isopentenyl-diphosphate (EC 2.5.1.1), encoded by (peg.3798) or (peg.883).
- Isopentenyldiphosphate + Geranyldiphosphate -> PPi + Farnesyldiphosphate in the cytosol. Geranyl-diphosphate:isopentenyl-diphosphate geranyltrans-transferase (EC 2.5.1.1), encoded by (peg.3798) or (peg.883).
Subsystem: Carotenoids

- NAD + D-Lactate <-> NADH + Pyruvate + H+ in the cytosol. (R)-Lactate:NAD+ oxidoreductase (EC 1.1.1.28), encoded by peg.2476.
Subsystem: Fermentations: Lactate

- ATP + Sulfate + H+ <-> PPi + APS in the cytosol. ATP:sulfate adenylyltransferase (EC 2.7.7.4), encoded by peg.1909 and peg.1910.
- ATP + APS <-> ADP + 3-phosphoadenylylsulfate in the cytosol. ATP:adenylylsulfate 3'-phosphotransferase (EC 2.7.1.25), encoded by peg.1908.
Subsystem: Inorganic Sulfur Assimilation

- Chorismate <-> Isochorismate in the cytosol. Chorismate hydroxymutase (EC 5.4.4.2), encoded by peg.1892.
- H2O + Isochorismate -> Pyruvate + 2,3-Dihydro-2,3-dihydroxybenzoate_C7H7O4 in the cytosol. Isochorismate pyruvate-hydrolase (EC 3.3.2.1), encoded by peg.2389.
Subsystem: Siderophore enterobactin biosynthesis and ferric enterbactin transport

- L-Lysine <-> L-beta-Lysine in the cytosol. L-Lysine 2,3-aminomutase (EC 5.4.3.2), encoded by peg.3632.
Subsystem: Lysine degradation

- NADP + GDP-L-fucose <-> NADPH + H+ + GDP-4-dehydro-D-rhamnose in the cytosol. GDP-L-fucose:NADP+ 4-oxidoreductase (3,5-epimerizing) (EC 1.1.1.271), encoded by peg.2569.
Subsystem: Colanic acid biosynthesis

- Phosphate + H+ + TRHL <-> D-Glucose + beta-D-Glucose 1-phosphate in the cytosol. alpha,alpha-Trehalose:orthophosphate beta-D-glucosyltransferase (EC 2.4.1.64), encoded by peg.2591.
Subsystem: Trehalose Biosynthesis

- H2O + CELB <-> 2 beta-D-Glucose in the cytosol. beta-D-Glucoside glucohydrolase (EC 3.2.1.21), encoded by (peg.141) or (peg.245) or (peg.3373) or (peg.3428) or (peg.4361) or (peg.447) or (peg.481) or (peg.528).
Subsystem: Beta-Glucoside Metabolism

- ATP + D-Tagatose 6-phosphate <-> ADP + D-Tagatose 1,6-biphosphate in the cytosol. ATP:D-tagatose-6-phosphate 1-phosphotransferase (EC 2.7.1.11), encoded by (peg.3802) or (peg.465).
Subsystem: D-Tagatose and Galactitol Utilization

- H2O + dUTP -> PPi + dUMP in the cytosol. dUTP nucleotidohydrolase (EC 3.6.1.19), encoded by (peg.1120) or (peg.187).
Subsystem: Nudix proteins (nucleoside triphosphate hydrolases)

- Phosphate + H+ + Maltose <-> D-Glucose + beta-D-Glucose 1-phosphate in the cytosol. Maltose:orthophosphate 1-beta-D-glucosyltransferase (EC 2.4.1.8), encoded by peg.2591.
- H2O + Maltose <-> 2 D-Glucose in the cytosol. alpha-D-Glucoside glucohydrolase (EC 3.2.1.20), encoded by (peg.1193) or (peg.1545) or (peg.1899) or (peg.2333) or (peg.4135) or (peg.496) or (peg.815).
Subsystem: Maltose and Maltodextrin Utilization

- ATP + H+ + Propionate <-> ADP + Propionyl phosphate in the cytosol. ATP:acetate phosphotransferase (EC 2.7.2.1), encoded by peg.171.
- CoA + 2-Oxobutyrate <-> Formate + Propionyl-CoA in the cytosol. Acetyl-CoA:formate C-acetyltransferase (EC 2.3.1.54), encoded by (peg.2015) or (peg.4372).
Subsystem: Threonine anaerobic catabolism gene cluster

- UDP-glucose <-> UDP-galactose in the cytosol. UDPglucose 4-epimerase (EC 5.1.3.2), encoded by (peg.1344) or (peg.2654) or (peg.2933) or (peg.2959) or (peg.3701).
Subsystem: N-linked Glycosylation in Bacteria

- 2 H+ + 5-Formiminotetrahydrofolate <-> NH3 + 5-10-Methenyltetrahydrofolate in the cytosol. 5-Formiminotetrahydrofolate ammonia-lyase (cyclizing) (EC 4.3.1.4), encoded by peg.4110.
- ATP + 5-Formyltetrahydrofolate -> ADP + Phosphate + 5-10-Methenyltetrahydrofolate in the cytosol. 5-Formyltetrahydrofolate cyclo-ligase (ADP-forming) (EC 6.3.3.2), encoded by peg.1014.
Subsystem: One-carbon metabolism by tetrahydropterines

- (R)-S-Lactoylglutathione <-> GSH + 2-Oxopropanal in the cytosol. (R)-S-Lactoylglutathione methylglyoxal-lyase (isomerizing) (EC 4.4.1.5), encoded by peg.2467.
- Glycerone-phosphate -> Phosphate + H+ + 2-Oxopropanal in the cytosol. Glycerone-phosphate phospho-lyase (EC 4.2.3.3), encoded by peg.3906.
Subsystem: Methylglyoxal Metabolism

- H2O + Melibiose <-> D-Glucose + Galactose in the cytosol. alpha-D-Glucoside glucohydrolase (EC 3.2.1.20), encoded by (peg.129) or (peg.495).
Subsystem: Fructooligosaccharides(FOS) and Raffinose Utilization

- 2 O2- -> O2 + H2O2 in the cytosol. Superoxide:superoxide oxidoreductase (EC 1.15.1.1), encoded by peg.2893.
- 2 H2O2 -> 2 H2O + O2 in the cytosol. hydrogen-peroxide:hydrogen-peroxide oxidoreductase (EC 1.11.1.6), encoded by peg.1543.
Subsystem: Protection from Reactive Oxygen Species

- ATP + beta-D-Glucose <-> ADP + beta-D-Glucose 6-phosphate in the cytosol. ATP:D-glucose 6-phosphotransferase (EC 2.7.1.1), encoded by (peg.2889) or (peg.576).
- ATP + D-Glucose <-> ADP + D-glucose-6-phosphate in the cytosol. ATP:D-glucose 6-phosphotransferase (EC 2.7.1.1), encoded by (peg.2889) or (peg.576).
Subsystem: Sucrose Metabolism

- 2-Oxoglutarate + L-Leucine <-> L-Glutamate + 4MOP in the cytosol. L-Leucine:2-oxoglutarate aminotransferase (EC 2.6.1.6), encoded by peg.4182.
Subsystem: Leucine Degradation and HMG-CoA Metabolism

- H+ + Prephenate -> H2O + CO2 + Phenylpyruvate in the cytosol. Prephenate hydro-lyase (decarboxylating) (EC 4.2.1.51), encoded by peg.3995.
Subsystem: Phenylalanine synthesis

- Acetyl-CoA + Formate <-> CoA + Pyruvate in the cytosol. Acetyl-CoA:formate C-acetyltransferase (EC 2.3.1.54), encoded by (peg.2015) or (peg.4372).
Subsystem: Butanol Biosynthesis

- H2O + TRHL <-> 2 D-Glucose in the cytosol. alpha,alpha-Trehalose glucohydrolase (EC 3.2.1.28), encoded by peg.2361.
Subsystem: Trehalose Uptake and Utilization

- S-Adenosyl-L-methionine + 2-Octaprenyl-6-methoxy-1,4-benzoquinone -> S-Adenosyl-homocysteine + H+ + 2-Octaprenyl-3-methyl-6-methoxy-1,4-benzoquinone in the cytosol. rxn03397 (EC 2.1.1.-), encoded by peg.108.
Subsystem: Ubiquinone Biosynthesis

- H2O + Choline sulfate -> Sulfate + H+ + Choline in the cytosol. Choline sulfate sulfohydrolase (EC 3.1.6.6), encoded by peg.861.
Subsystem: Choline and Betaine Uptake and Betaine Biosynthesis

- Carbamoylphosphate + N-Acetylornithine -> Phosphate + 2 H+ + N-Acetyl-L-citrulline in the cytosol. carbamoyl-phosphate:N2-acetyl-L-ornithine carbamoyltransferase (EC 2.1.3.9), encoded by peg.203.
Subsystem: Arginine Biosynthesis extended

- (R)-2-Methyl-3-oxopropanoyl-CoA_C25H36N7O19P3S <-> (S)-2-Methyl-3-oxopropanoyl-CoA_C25H36N7O19P3S in the cytosol. (R)-2-Methyl-3-oxopropanoyl-CoA 2-epimerase (EC 5.1.99.1), encoded by peg.2503.
- H+ + (S)-2-Methyl-3-oxopropanoyl-CoA_C25H36N7O19P3S -> CO2 + Propionyl-CoA in the cytosol. (S)-2-Methyl-3-oxopropanoyl-CoA carboxy-lyase (EC 4.1.1.41), encoded by (peg.1044) or (peg.2504) or (peg.2507).
Subsystem: Propionyl-CoA to Succinyl-CoA Module

- ATP + D-fructose-6-phosphate <-> ADP + D-fructose-1,6-bisphosphate in the cytosol. ATP:D-fructose-6-phosphate 1-phosphotransferase (EC 2.7.1.11), encoded by (peg.3802) or (peg.465).
Subsystem: Hexitol degradation

- Sedoheptulose 1,7-bisphosphate <-> Glycerone-phosphate + D-Erythrose4-phosphate in the cytosol. Sedoheptulose 1,7-bisphosphate D-glyceraldehyde-3-phosphate-lyase (EC 4.1.2.13), encoded by (peg.2514) or (peg.3056).
Subsystem: Calvin-Benson cycle

- Phosphate + H+ + Propionyl-CoA <-> CoA + Propionyl phosphate in the cytosol. acetyl-CoA:phosphate acetyltransferase (EC 2.3.1.8), encoded by peg.170.
Subsystem: Propanediol utilization

- CO2 + Acetyl-CoA + H+ + Reducedferredoxin <-> CoA + Pyruvate + Oxidizedferredoxin in the cytosol. rxn05938 (EC 1.2.7.1), encoded by peg.1184.
Subsystem: Pyruvate:ferredoxin oxidoreductase

- H2O + 2 NAD + UDP-glucose <-> 2 NADH + 3 H+ + UDPglucuronate in the cytosol. UDPglucose:NAD+ oxidoreductase (EC 1.1.1.22), encoded by (peg.2071) or (peg.2458) or (peg.2645) or (peg.3973).
Subsystem: Lipid A-Ara4N pathway ( Polymyxin resistance )

- Uracil + ribose-5-phosphate <-> H2O + Pseudouridine 5'-phosphate in the cytosol. Uracil hydro-lyase (adding D-ribose 5-phosphate) (EC 4.2.1.70), encoded by (peg.1089 and peg.198) or (peg.1089 and peg.3551) or (peg.116 and peg.985).
Subsystem: tRNA processing

- ATP + L-Glutamate + H+ + tRNA-Glu -> PPi + AMP + L-Glutamyl-tRNA-Glu in the cytosol. L-Glutamate:tRNA(Glu) ligase (AMP-forming) (EC 6.1.1.17), encoded by peg.4270.
Subsystem: Glu-tRNA(Gln) transamidation

- H2O + 2-Phosphoglycolate -> Phosphate + H+ + Glycolate in the cytosol. 2-Phosphoglycolate phosphohydrolase (EC 3.1.3.18), encoded by peg.797.
Subsystem: Glycolate, glyoxylate interconversions

- 4-Hydroxy-2-oxoglutarate <-> Pyruvate + Glyoxalate in the cytosol. 4-Hydroxy-2-oxoglutarate glyoxylate-lyase (EC 4.1.3.16), encoded by peg.3090.
Subsystem: Glyoxylate bypass

- H2O + 6-phospho-D-glucono-1-5-lactone <-> H+ + 6-Phospho-D-gluconate in the cytosol. 6-Phospho-D-glucono-1,5-lactone lactonohydrolase (EC 3.1.1.31), encoded by peg.2662.
Subsystem: Entner-Doudoroff Pathway

- Chorismate -> Prephenate in the cytosol. Chorismate pyruvatemutase (EC 5.4.99.5), encoded by peg.3997.
Subsystem: Chorismate Synthesis

- H2O + GTP -> Formate + H+ + 7,8-Dihydroneopterin 3'-triphosphate in the cytosol. GTP 7,8-8,9-dihydrolase (EC 3.5.4.16), encoded by peg.4007.
Subsystem: tRNA modification Archaea Henri

- 2 S-Adenosyl-L-methionine + CoproporphyrinogenIII <-> 2 CO2 + 2 L-Methionine + ProtoporphyrinogenIX + 2 5'-Deoxyadenosine in the cytosol. coproporphyrinogen-III:S-adenosyl-L-methionine (EC 1.3.99.22), encoded by peg.1402.
- 3 O2 + 2 ProtoporphyrinogenIX <-> 6 H2O + 2 Protoporphyrin in the cytosol. Protoporphyrinogen-IX:oxygen oxidoreductase (EC 1.3.3.4), encoded by peg.1401.
Subsystem: Heme and Siroheme Biosynthesis